Phosphatidylinositol phosphate metabolism in Homo sapiens
Subsystem of Generic genome-scale metabolic model of Homo sapiens (QuantitativeBiology/ai-hackathon-humangem), a genome-scale metabolic model of Homo sapiens. It holds 20 reactions and 21 genes.

1. H8 Mannosyltransferase, Endoplasmic Reticulum, EC 2.4.1.-
   dolichyl-phosphate-D-mannose + gpi heparan sulfate → dolichyl-phosphate + H+ + Mannosyl-3-(Phosphoethanolaminyl-Mannosyl)-Glucosaminyl-Acylphosphatidylinositol (M4A)  (endoplasmic reticulum)
   Genes: PIGZ
   Evidence: PMID 15208306

2. H8 Mannosyltransferase, Endoplasmic Reticulum, EC 2.4.1.-
   dolichyl-phosphate-D-mannose + gpi heparan sulfate → dolichyl-phosphate + H+ + Mannosyl-3-(Phosphoethanolaminyl-Mannosyl)-Glucosaminyl-Acylphosphatidylinositol (M4A))  (endoplasmic reticulum)
   Genes: PIGZ
   Evidence: PMID 15208306

3. M4A Transamidase, Endoplasmic Reticulum, EC 1.4.3.14
   glycophosphatidylinositol-(GPI)-anchored-protein-precursor + Mannosyl-3-(Phosphoethanolaminyl-Mannosyl)-Glucosaminyl-Acylphosphatidylinositol (M4A)) → gpi_sig + Mannosyl-3-(Phosphoethanolaminyl-Mannosyl)-Glucosaminyl-Acylphosphatidylinositol-Protein (M4A)  (endoplasmic reticulum)
   Genes: PIGS and PIGU and PIGK and GPAA1
   Evidence: PMID 10727241, 11483512, 12802054, 15208306, 9356492, 9468317
   MetaNetX MNXR101312

4. M4B Phosphoethanolaminyl Transferase, Endoplasmic Reticulum
   mem2emgacpail heparan sulfate + PE-LD pool → 1,2-diacylglycerol-LD-PE pool + Mannosyl-3-(Phosphoethanolaminyl-Mannosyl)-Glucosaminyl-Acylphosphatidylinositol (M4A))  (endoplasmic reticulum)
   Genes: PIGF and PIGG
   Evidence: PMID 15208306, 15632136
   MetaNetX MNXR101314

5. Phosphatidylinositol-3,4-Bisphosphate 4-Phosphatase, EC 3.1.3.66
   H2O + phosphatidylinositol-4,5-bisphosphate ⇌ 1-phosphatidyl-1D-myo-inositol-5-phosphate + Pi  (nucleus)
   Evidence: PMID 11756679, 7556092, 7567999, 9295334, 9356448
   MetaNetX MNXR146046

6. Phosphatidylinositol-3,4,5-Trisphosphate 3-Phosphatase, EC 3.1.3.67
   1-phosphatidyl-1D-myo-inositol-5-phosphate + H2O → PI pool + Pi  (nucleus)
   Evidence: PMID 7556092, 9367831
   MetaNetX MNXR103512

7. Phosphatidylinositol 3-Kinase, EC 2.7.1.137
   1-phosphatidyl-1D-myo-inositol-5-phosphate + ATP → ADP + H+ + phosphatidylinositol-3,5-bisphosphate  (nucleus)
   Genes: (PIK3C2A and PIK3C2B) or PIK3C2G
   Evidence: PMID 10358929, 11493657, 9043658, 9211928
   MetaNetX MNXR102817

8. 1-Phosphatidylinositol 4-Kinase, EC 2.7.1.67
   1-phosphatidyl-1D-myo-inositol-5-phosphate + ATP → ADP + H+ + phosphatidylinositol-4,5-bisphosphate  (Golgi apparatus)
   Genes: PI4KB or PI4KA
   Evidence: PMID 10358929, 11493657, 7961848, 9211928
   MetaNetX MNXR146031

9. Phosphatidylinositol 3-Kinase, EC 2.7.1.137
   1-phosphatidyl-1D-myo-inositol-5-phosphate + ATP → ADP + H+ + phosphatidylinositol-4,5-bisphosphate  (endoplasmic reticulum)
   Genes: PI4KB or PI4KA
   Evidence: PMID 10358929, 11493657, 9043658, 9211928
   MetaNetX MNXR146031

10. 1-Phosphatidylinositol-4-Phosphate 5-Kinase, EC 2.7.1.68
   1-phosphatidyl-1D-myo-inositol-3-phosphate + ATP → ADP + H+ + phosphatidylinositol-3,5-bisphosphate  (Golgi apparatus)
   Genes: PIP5K1B or PIP5K1A or PIP5K1C
   Evidence: PMID 10231032, 10358929, 11493657, 9211928
   MetaNetX MNXR189801

11. 1-Phosphatidylinositol-4-Phosphate 5-Kinase, EC 2.7.1.68
   ATP + phosphatidylinositol-3,5-bisphosphate → ADP + H+ + phosphatidylinositol-3,4,5-trisphosphate  (Golgi apparatus)
   Genes: PIP5K1B or PIP5K1A or PIP5K1C
   Evidence: PMID 10231032, 10358929, 11493657, 9211928
   MetaNetX MNXR103589

12. 1-Phosphatidylinositol-4-Phosphate 5-Kinase, EC 2.7.1.68
   1-phosphatidyl-1D-myo-inositol-3-phosphate + ATP → ADP + H+ + phosphatidylinositol-3,5-bisphosphate  (nucleus)
   Evidence: PMID 10231032, 10358929, 11493657, 9211928
   MetaNetX MNXR189801

13. 1-Phosphatidylinositol-4-Phosphate 5-Kinase, EC 2.7.1.68
   1-phosphatidyl-1D-myo-inositol-3-phosphate + ATP → ADP + H+ + phosphatidylinositol-3,5-bisphosphate  (endoplasmic reticulum)
   Genes: PIP4K2A or PIP4K2C or PIP4K2B
   Evidence: PMID 10231032, 10358929, 11493657, 9211928
   MetaNetX MNXR189801

14. 1-Phosphatidylinositol-4-Phosphate 5-Kinase, EC 2.7.1.68
   ATP + phosphatidylinositol-3,5-bisphosphate → ADP + H+ + phosphatidylinositol-3,4,5-trisphosphate  (endoplasmic reticulum)
   Genes: PIP4K2A or PIP4K2C or PIP4K2B
   Evidence: PMID 10231032, 10358929, 11493657, 9211928
   MetaNetX MNXR103589

15. Phosphatidylinositol-3,4,5-Trisphosphate 3-Phosphatase, EC 3.1.3.67
   H2O + phosphatidylinositol-3,4,5-trisphosphate ⇌ phosphatidylinositol-3,5-bisphosphate + Pi  (endoplasmic reticulum)
   Genes: TPTE2
   Evidence: PMID 7556092
   MetaNetX MNXR103860

16. Phospholipase D, EC 3.1.4.4
   H2O + PI pool → H+ + inositol + phosphatidate-LD-PI pool  (cytosol)
   Genes: PLD2
   Evidence: PMID 3135804
   MetaNetX MNXR103861

17. Phospholipase D, EC 3.1.4.4
   H2O + PI pool → H+ + inositol + phosphatidate-LD-PI pool  (Golgi apparatus)
   Genes: PLD1
   Evidence: PMID 3135804
   MetaNetX MNXR103861

18. Phospholipase D, EC 3.1.4.4
   H2O + PI pool → H+ + inositol + phosphatidate-LD-PI pool  (endoplasmic reticulum)
   Genes: PLD1
   Evidence: PMID 3135804
   MetaNetX MNXR103861

19. Phosphatidylinositol-3,4-Bisphosphate 4-Phosphatase, EC 3.1.3.66
   H2O + phosphatidylinositol-4,5-bisphosphate ⇌ 1-phosphatidyl-1D-myo-inositol-5-phosphate + Pi  (mitochondria)
   Evidence: PMID 11756679, 7556092, 7567999, 9295334, 9356448
   MetaNetX MNXR146046

20. 1-Phosphatidylinositol 4-Kinase, EC 2.7.1.67
   1-phosphatidyl-1D-myo-inositol-5-phosphate + ATP → ADP + H+ + phosphatidylinositol-4,5-bisphosphate  (mitochondria)
   Genes: PI4KB or PI4KA
   Evidence: PMID 10358929, 11493657, 7961848, 9211928
   MetaNetX MNXR146031